1234380.3 (emmamglass/PATHGENN): Metabolism of xenobiotics by cytochrome P450
Organism: Cutibacterium acnes C1
5 reactions and 6 genes.
The model file names no subsystems; reactions are grouped by the subsystem or pathway that their identifiers have in BiGG, VMH, KEGG or MetaCyc, so a group may be only a fragment of its pathway.
Identifiers like msg:MSMEI_6651 are KEGG genes, often of other species, which seem to stand in for this genome's matching genes.

1. Trichloroethanol:NAD+ oxidoreductase, EC 1.1.1.1
   Chloral hydrate + NADH + H+ <=> Trichloroethanol + H2O + NAD  (cytosol)
   Genes: msg:MSMEI_6651 or reh:H16_B1699 or wei:EQG49_11970 or lbi:LEPBI_I3293 or pac:PPA0539

2. R09415
   6-[2,3-Dihydroxy-1-(hydroxymethyl)propyl]-1,2-dihydro-7-hydroxy-9-methoxy-cyclopenta[c][1]benzopyran-3,4-dione => 2 H+ + alpha-(1,2-Dihydroxyethyl)-1,2,3,4-tetrahydro-7-hydroxy-9-methoxy-3,4-dioxocyclopenta[c][1]benzopyran-6-acetaldehyde  (cytosol)
   Genes: mbj:KQ51_00727

3. R09413
   alpha-(1,2-Dihydroxyethyl)-1,2,3,4-tetrahydro-7-hydroxy-9-methoxy-3,4-dioxocyclopenta[c][1]benzopyran-6-acetaldehyde => 2 H+ + Aflatoxin B1 dialdehyde  (cytosol)
   Genes: mbj:KQ51_00727

4. R09414
   6-[2,3-Dihydroxy-1-(hydroxymethyl)propyl]-1,2-dihydro-7-hydroxy-9-methoxy-cyclopenta[c][1]benzopyran-3,4-dione => 2 H+ + 1,2,3,4-Tetrahydro-alpha,7-dihydroxy-beta-(hydroxymethyl)-9-methoxy-3,4-dioxocyclopenta[c][1]benzopyran-6-propanal  (cytosol)
   Genes: mbj:KQ51_00727

5. R09412
   1,2,3,4-Tetrahydro-alpha,7-dihydroxy-beta-(hydroxymethyl)-9-methoxy-3,4-dioxocyclopenta[c][1]benzopyran-6-propanal => Aflatoxin B1 dialdehyde + 2 H+  (cytosol)
   Genes: mbj:KQ51_00727

Genes: msg:MSMEI_6651, reh:H16_B1699, wei:EQG49_11970, lbi:LEPBI_I3293, pac:PPA0539, mbj:KQ51_00727